AGORA2 Acidaminococcus sp D21: Citric acid cycle
Organism: Acidaminococcus sp D21
11 reactions and 16 genes.

- Citrate <=> cis-Aconitate + H2O in the cytosol. aconitase (half-reaction A, Citrate hydro-lyase) (EC 4.2.1.3), encoded by 563191.3.peg.2086.
- cis-Aconitate + H2O <=> Isocitrate in the cytosol. aconitase (half-reaction B, Isocitrate hydro-lyase) (EC 4.2.1.3), encoded by 563191.3.peg.2086.
- Isocitrate + NADP+ => 2-Oxoglutarate + CO2 + NADPH in the cytosol. Isocitrate Dehydrogenase (NADP) (EC 1.1.1.42), encoded by 563191.3.446_7.peg.
- CO2 + Reduced ferredoxin + Succinyl-CoA <=> 2-Oxoglutarate + CoA + Oxidized ferredoxin + H+ in the cytosol. 2-oxoglutarate synthase (rev) (EC 1.2.7.3), encoded by 563191.3.1195_17.peg or 563191.3.1196_15.peg or 563191.3.1197_14.peg or 563191.3.768_17.peg or 563191.3.769_15.peg or 563191.3.770_14.peg or 563191.3.771_16.peg.
- Citrate => Acetate + Oxaloacetate in the cytosol. Citrate Lyase (EC 4.1.3.6), encoded by 563191.3.peg.1037 and 563191.3.peg.1038.
- ATP + Oxaloacetate => ADP + CO2 + Phosphoenolpyruvate in the cytosol. phosphoenolpyruvate carboxykinase (EC 4.1.1.49), encoded by 563191.3.425_20.peg.
- FAD + Succinate <=> FADH2 + Fumarate in the cytosol. succinate dehydrogenase (EC 1.3.5.2), no gene assigned.
- Fumarate + H2O <=> L-malate in the cytosol. Fumarase (EC 4.2.1.2), encoded by 563191.3.578_36.peg.
- L-malate + NAD+ => CO2 + NADH + Pyruvate in the cytosol. malic enzyme (NAD) (EC 1.1.1.38), encoded by 563191.3.peg.1984.
- ATP + Bicarbonate + Pyruvate => ADP + H+ + Oxaloacetate + phosphate in the cytosol. pyruvate carboxylase (EC 6.4.1.1), encoded by 563191.3.peg.266 or 563191.3.peg.845.
- FADH2 + Ubiquinone-8 <=> FAD + Ubiquinol-8 in the cytosol. succinate dehyrdogenase (EC 1.3.99.1), no gene assigned.